One subsystem of SRR9220459.asm1 (Gibbons-Lab/2021_microbiome_course_data), a genome-scale metabolic model of an organism or community that the file does not name: 12 reactions and 7 genes.
The model file names no subsystems; reactions are grouped by the subsystem or pathway that their identifiers have in BiGG, VMH, KEGG or MetaCyc, so a group may be only a fragment of its pathway.

- DGDP + H+ + Phosphoenolpyruvate → DGTP + Pyruvate in the cytosol. DGTP:pyruvate 2-O-phosphotransferase, cytosol (EC 2.7.1.40), encoded by k141_169_6.
- ATP + Reduced FMN → DATP + FMN C17H19N4O9P + H2O in the cytosol. ANTDR, encoded by k141_78_45.
- ADP + ATP + 4 H+ → P1,P3-Bis(5-adenosyl) triphosphate + Diphosphate in the cytosol. AP3S, encoded by k141_161_7.
- H2O + P1,P3-Bis(5-adenosyl) triphosphate → ADP + AMP + 5 H+ in the cytosol. TPHAP, no gene assigned.
- ATP + Deoxyguanosine → ADP + DGMP + H+ in the cytosol. Deoxyguanosine kinase (EC 2.7.1.113, 2.7.1.145, 2.7.1.74), encoded by k141_212_46.
- ATP + GTP + 6 H+ → AMP + PppGpp in the cytosol. GDPDPKE, encoded by k141_306_30 or k141_411_6.
- H2O + PppGpp → 8 H+ + Phosphate + Guanosine 3',5'-bis(diphosphate) in the cytosol. GDTPR, encoded by k141_411_6.
- H2O + PppGpp → GTP + 7 H+ + Diphosphate in the cytosol. PPGPPDPE, encoded by k141_306_30.
- Guanosine + H2O → Guanine + D-Ribose in the cytosol. Ribosylpyrimidine nucleosidase (EC 3.2.2.1, 3.2.2.8), encoded by k141_8_2.
- 2-Deoxy-D-ribose 1-phosphate + 2 H+ ⇌ 2-deoxy-alpha-D-ribose 1-phosphate in the cytosol. R1PI, no gene assigned.
- Reduced FMN + GTP → DGTP + FMN C17H19N4O9P + H2O in the cytosol. RNTR2_2, encoded by k141_78_45.
- DADP + H+ + Phosphoenolpyruvate → DATP + Pyruvate in the cytosol. DATP:pyruvate O2-phosphotransferase Purine metabolism EC:2.7.1.40, encoded by k141_169_6.

Genes: k141_169_6, k141_78_45, k141_161_7, k141_212_46, k141_306_30, k141_411_6, k141_8_2

Subsystem: Purine metabolism